# Metabolic pathways - Woeseia oceani (part 8 of 8)
KEGG pathway woc01100
Organism: Woeseia oceani (Prokaryotes > Bacteria > other Gammaproteobacteria > Woeseia)
Derived from the reference map by orthology, which does not show that the pathway is active here.

Further reactions
R-S-Glutathione <=> R-S-Cysteinylglycine. R-S-Glutathione + H2O <=> R-S-Cysteinylglycine + L-Glutamate (R03916, EC 2.3.2.2). Catalysed by gamma-glutamyltranspeptidase / glutathione hydrolase: BA177_05050, BA177_05405, BA177_05615, BA177_15780.
R-S-Cysteinylglycine <=> S-Substituted L-cysteine. R-S-Cysteinylglycine + H2O <=> S-Substituted L-cysteine + Glycine (R04951, EC 3.4.11.1). Catalysed by leucyl aminopeptidase: BA177_11000, BA177_11220, BA177_17650.
Glutathione disulfide <=> Glutathione. 2 Glutathione + NADP+ <=> Glutathione disulfide + NADPH + H+ (R00115, EC 1.8.1.7). Catalysed by glutathione reductase (NADPH): BA177_00405.
Glutathione disulfide <=> Glutathione. 2 Glutathione + ROOH <=> Glutathione disulfide + H2O + ROH (R12578, EC 1.11.1.27). Catalysed by glutaredoxin/glutathione-dependent peroxiredoxin: BA177_09585.
L-Fucono-1,5-lactone <=> L-Fuconate. L-Fucono-1,5-lactone + H2O <=> L-Fuconate (R10689, EC 3.1.1.120). Catalysed by L-fucono-1,5-lactonase: BA177_04495.
Nitroalkane <=> Nitrite. Ethylnitronate + Oxygen + Reduced FMN <=> Acetaldehyde + Nitrite + FMN + H2O (R00025, EC 1.13.12.16). Catalysed by nitronate monooxygenase: BA177_09095.
Peptide <=> L-Proline. Peptide + H2O <=> L-Proline + Peptide (R00135, EC 3.4.11.5). Catalysed by proline iminopeptidase: BA177_02460.
4-Hydroxy-2-oxoglutarate <=> Glyoxylate. 4-Hydroxy-2-oxoglutarate <=> Pyruvate + Glyoxylate (R00470, EC 4.1.3.42). Catalysed by 2-dehydro-3-deoxyphosphogluconate aldolase / (4S)-4-hydroxy-2-oxoglutarate aldolase: BA177_01740.
L-Asparagine <=> L-Aspartate. L-Asparagine + H2O <=> L-Aspartate + Ammonia (R00485, EC 3.5.1.1). Catalysed by L-asparaginase: BA177_08960.
Nitrile <=> Ammonia. Nitrile + 2 H2O <=> Carboxylate + Ammonia (R00540, EC 3.5.5.1). Catalysed by nitrilase: BA177_05800.
L-Asparagine <=> L-Aspartate. ATP + L-Aspartate + L-Glutamine + H2O <=> AMP + Diphosphate + L-Asparagine + L-Glutamate (R00578, EC 6.3.5.4). Catalysed by asparagine synthase (glutamine-hydrolysing): BA177_01500, BA177_06775, BA177_06870.
ITP <=> IMP. ITP + H2O <=> IMP + Diphosphate (R00720, EC 3.6.1.66). Catalysed by XTP/dITP diphosphohydrolase: BA177_17940; nucleoside triphosphate diphosphatase: BA177_08925.
ITP <=> IDP. ATP + IDP <=> ADP + ITP (R00722, EC 2.7.4.6). Catalysed by nucleoside-diphosphate kinase: BA177_05960.
Ethanol <=> Acetaldehyde. Ethanol + NAD+ <=> Acetaldehyde + NADH + H+ (R00754, EC 1.1.1.1). Catalysed by S-(hydroxymethyl)glutathione dehydrogenase / alcohol dehydrogenase: BA177_03350.
P1,P4-Bis(5'-uridyl) tetraphosphate <=> UTP. P1,P4-Bis(5'-uridyl) tetraphosphate + H2O <=> UTP + UMP (R00969, EC 3.6.1.17). Catalysed by bis(5'-nucleosidyl)-tetraphosphatase: BA177_17835.
D-Ribose <=> D-Ribose 5-phosphate. ATP + D-Ribose <=> ADP + D-Ribose 5-phosphate (R01051, EC 2.7.1.15). Catalysed by ribokinase: BA177_15470.
P1,P4-Bis(5'-guanosyl) tetraphosphate <=> GTP. P1,P4-Bis(5'-guanosyl) tetraphosphate + H2O <=> GTP + GMP (R01232, EC 3.6.1.17). Catalysed by bis(5'-nucleosidyl)-tetraphosphatase: BA177_17835.
O-Acetyl-L-homoserine <=> L-Homocysteine. O-Acetyl-L-homoserine + Hydrogen sulfide <=> L-Homocysteine + Acetate (R01287, EC 2.5.1.49). Catalysed by O-acetylhomoserine (thiol)-lyase: BA177_13755.
2-Oxosuccinamate <=> Oxaloacetate. 2-Oxosuccinamate + H2O <=> Oxaloacetate + Ammonia (R00348, EC 3.5.1.3). Catalysed by omega-amidase: BA177_10445.
Acyl-[acyl-carrier protein] <=> trans-2,3-Dehydroacyl-[acyl-carrier protein]. Acyl-[acyl-carrier protein] + NADP+ <=> trans-2,3-Dehydroacyl-[acyl-carrier protein] + NADPH + H+ (R01404, EC 1.3.1.10). Catalysed by enoyl-[acyl-carrier protein] reductase I: BA177_06575.
Cob(I)alamin <=> Cobamide coenzyme. ATP + Cob(I)alamin <=> Triphosphate + Cobamide coenzyme (R01492, EC 2.5.1.17). Catalysed by cob(I)alamin adenosyltransferase: BA177_03300.
Deoxycytidine <=> dCMP. dCMP + H2O <=> Deoxycytidine + Orthophosphate (R01664, EC 3.1.3.5). Catalysed by 5'-nucleotidase: BA177_05150; 5'/3'-nucleotidase: BA177_07670; 5'-nucleotidase / UDP-sugar diphosphatase: BA177_15455.
Deoxycytidine <=> dCMP. ATP + Deoxycytidine <=> ADP + dCMP (R01666, EC 2.7.1.74). Catalysed by deoxyadenosine/deoxycytidine kinase: BA177_08405.
Pyridoxal <=> Pyridoxamine. Pyridoxamine + H2O + Oxygen <=> Pyridoxal + Ammonia + Hydrogen peroxide (R01710, EC 1.4.3.5). Catalysed by pyridoxamine 5'-phosphate oxidase: BA177_03345.
Pyridoxal <=> Pyridoxine. Pyridoxine + Oxygen <=> Pyridoxal + Hydrogen peroxide (R01711, EC 1.4.3.5). Catalysed by pyridoxamine 5'-phosphate oxidase: BA177_03345.
(R)-S-Lactoylglutathione <=> (R)-Lactate. (R)-S-Lactoylglutathione + H2O <=> Glutathione + (R)-Lactate (R01736, EC 3.1.2.6). Catalysed by hydroxyacylglutathione hydrolase: BA177_11715.
2-Keto-D-gluconic acid <=> D-Gluconic acid. D-Gluconic acid + FAD <=> 2-Keto-D-gluconic acid + FADH2 (R01741, EC 1.1.99.3). Catalysed by gluconate 2-dehydrogenase gamma chain: BA177_15395.
O-Acetyl-L-homoserine <=> L-Homoserine. Acetyl-CoA + L-Homoserine <=> CoA + O-Acetyl-L-homoserine (R01776, EC 2.3.1.31). Catalysed by homoserine O-acetyltransferase/O-succinyltransferase: BA177_06000, BA177_09670; homoserine O-succinyltransferase/O-acetyltransferase: BA177_13750.
O-Acetyl-L-homoserine <=> L-Homocysteine. O-Acetyl-L-homoserine + Thiosulfate + Thioredoxin + H+ <=> L-Homocysteine + Sulfite + Thioredoxin disulfide + Acetate (R02026). Catalysed by cystathionine gamma-synthase: BA177_08545, BA177_09675; O-acetylhomoserine (thiol)-lyase: BA177_13755.
Imidazole-4-acetaldehyde <=> Imidazole-4-acetate. Imidazole-4-acetaldehyde + NAD+ + H2O <=> Imidazole-4-acetate + NADH + H+ (R04065, EC 1.2.1.3). Catalysed by aldehyde dehydrogenase (NAD+): BA177_07070, BA177_15420.
N-Methylhistamine <=> Methylimidazole acetaldehyde. N-Methylhistamine + H2O + Oxygen <=> Methylimidazole acetaldehyde + Ammonia + Hydrogen peroxide (R04674, EC 1.4.3.4). Catalysed by monoamine oxidase: BA177_03575, BA177_07130, BA177_16820.
Nicotinamide-beta-riboside <=> Nicotinamide. Nicotinamide-beta-riboside + Orthophosphate <=> Nicotinamide + alpha-D-Ribose 1-phosphate (R02294, EC 2.4.2.1). Catalysed by purine-nucleoside phosphorylase: BA177_15430.
Nicotinamide-beta-riboside <=> Nicotinamide D-ribonucleotide. Nicotinamide D-ribonucleotide + H2O <=> Nicotinamide-beta-riboside + Orthophosphate (R02323, EC 3.1.3.5). Catalysed by 5'-nucleotidase: BA177_05150; 5'/3'-nucleotidase: BA177_07670; 5'-nucleotidase / UDP-sugar diphosphatase: BA177_15455.
Nicotinamide D-ribonucleotide <=> NAD+. NAD+ + H2O <=> AMP + Nicotinamide D-ribonucleotide (R00103, EC 3.6.1.22, 3.6.1.9). Catalysed by NAD+ diphosphatase: BA177_02175; nucleoside triphosphate diphosphatase: BA177_08925.
Nicotinamide D-ribonucleotide <=> NAD+. ATP + Nicotinamide D-ribonucleotide <=> Diphosphate + NAD+ (R00137, EC 2.7.7.18). Catalysed by nicotinate-nucleotide adenylyltransferase: BA177_12970.
Nicotinamide D-ribonucleotide <=> Nicotinate D-ribonucleotide. Nicotinamide D-ribonucleotide + H2O <=> Nicotinate D-ribonucleotide + Ammonia (R02322, EC 3.5.1.42). Catalysed by nicotinamide-nucleotide amidase: BA177_13980.
2,4-Diketo-3-deoxy-L-fuconate <=> (S)-Lactate. 2,4-Diketo-3-deoxy-L-fuconate + H2O <=> (S)-Lactate + Pyruvate (R10691, EC 3.7.1.26). Catalysed by 2,4-didehydro-3-deoxy-L-rhamnonate hydrolase: BA177_03845, BA177_04500.
Deoxycytidine <=> Deoxyuridine. Deoxycytidine + H2O <=> Deoxyuridine + Ammonia (R02485, EC 3.5.4.5). Catalysed by cytidine deaminase: BA177_15465.
Deoxyuridine <=> dUMP. ATP + Deoxyuridine <=> ADP + dUMP (R02099, EC 2.7.1.21). Catalysed by thymidine kinase: BA177_09035.
Deoxyuridine <=> dUMP. dUMP + H2O <=> Deoxyuridine + Orthophosphate (R02102, EC 3.1.3.5). Catalysed by 5'-nucleotidase: BA177_05150; 5'/3'-nucleotidase: BA177_07670; 5'-nucleotidase / UDP-sugar diphosphatase: BA177_15455.
Deoxyuridine <=> Uracil. Deoxyuridine + Orthophosphate <=> Uracil + 2-Deoxy-D-ribose 1-phosphate (R02484, EC 2.4.2.4, 2.4.2.1). Catalysed by thymidine phosphorylase: BA177_15480; purine-nucleoside phosphorylase: BA177_15430.
(R)-S-Lactoylglutathione <=> Methylglyoxal. (R)-S-Lactoylglutathione <=> Glutathione + Methylglyoxal (R02530, EC 4.4.1.5). Catalysed by lactoylglutathione lyase: BA177_15145.
beta-D-Fructose 6-phosphate <=> alpha-D-Glucose 6-phosphate. alpha-D-Glucose 6-phosphate <=> beta-D-Fructose 6-phosphate (R02740, EC 5.3.1.9). Catalysed by glucose-6-phosphate isomerase: BA177_06615.
2-Deoxy-D-ribose 1-phosphate <=> 2-Deoxy-D-ribose 5-phosphate (R02749, EC 5.4.2.7). Catalysed by phosphopentomutase: BA177_15520.
2-Deoxy-D-ribose 5-phosphate <=> D-Glyceraldehyde 3-phosphate. 2-Deoxy-D-ribose 5-phosphate <=> D-Glyceraldehyde 3-phosphate + Acetaldehyde (R01066, EC 4.1.2.4). Catalysed by deoxyribose-phosphate aldolase: BA177_15425.
2-Deoxy-D-ribose 5-phosphate <=> Deoxyribose. 2-Deoxy-D-ribose 5-phosphate + ADP <=> Deoxyribose + ATP (R02750, EC 2.7.1.15). Catalysed by ribokinase: BA177_15470.
3-Oxoacyl-[acyl-carrier protein] <=> (3R)-3-Hydroxyacyl-[acyl-carrier protein]. (3R)-3-Hydroxyacyl-[acyl-carrier protein] + NADP+ <=> 3-Oxoacyl-[acyl-carrier protein] + NADPH + H+ (R02767, EC 1.1.1.100). Catalysed by 3-oxoacyl-[acyl-carrier protein] reductase: BA177_02685, fabG, BA177_13190.
(3R)-3-Hydroxyacyl-[acyl-carrier protein] <=> trans-2,3-Dehydroacyl-[acyl-carrier protein]. (3R)-3-Hydroxyacyl-[acyl-carrier protein] <=> trans-2,3-Dehydroacyl-[acyl-carrier protein] + H2O (R10208, EC 4.2.1.59). Catalysed by 3-hydroxyacyl-[acyl-carrier protein] dehydratase / trans-2-decenoyl-[acyl-carrier protein] isomerase: BA177_05425; 3-hydroxyacyl-[acyl-carrier-protein] dehydratase: BA177_07605.
UDP-N-acetylmuramoyl-L-alanine <=> UDP-N-acetylmuramoyl-L-alanyl-D-glutamate. ATP + UDP-N-acetylmuramoyl-L-alanine + D-Glutamate <=> ADP + Orthophosphate + UDP-N-acetylmuramoyl-L-alanyl-D-glutamate (R02783, EC 6.3.2.9). Catalysed by UDP-N-acetylmuramoylalanine--D-glutamate ligase: BA177_14170.
UDP-N-acetylmuramoyl-L-alanyl-gamma-D-glutamyl-L-lysine <=> UDPMurNAc(oyl-L-Ala-D-gamma-Glu-L-Lys-D-Ala-D-Ala). ATP + UDP-N-acetylmuramoyl-L-alanyl-gamma-D-glutamyl-L-lysine + D-Alanyl-D-alanine <=> ADP + Orthophosphate + UDPMurNAc(oyl-L-Ala-D-gamma-Glu-L-Lys-D-Ala-D-Ala) (R04573, EC 6.3.2.10). Catalysed by UDP-N-acetylmuramoyl-tripeptide--D-alanyl-D-alanine ligase: BA177_14180.
UDPMurNAc(oyl-L-Ala-D-gamma-Glu-L-Lys-D-Ala-D-Ala) <=> MurAc(oyl-L-Ala-D-gamma-Glu-L-Lys-D-Ala-D-Ala)-diphospho-undecaprenol. UDPMurNAc(oyl-L-Ala-D-gamma-Glu-L-Lys-D-Ala-D-Ala) + di-trans,poly-cis-Undecaprenyl phosphate <=> UMP + MurAc(oyl-L-Ala-D-gamma-Glu-L-Lys-D-Ala-D-Ala)-diphospho-undecaprenol (R05629, EC 2.7.8.13). Catalysed by phospho-N-acetylmuramoyl-pentapeptide-transferase: BA177_14175.
MurAc(oyl-L-Ala-D-gamma-Glu-L-Lys-D-Ala-D-Ala)-diphospho-undecaprenol <=> Undecaprenyl-diphospho-N-acetylmuramoyl-(N-acetylglucosamine)-L-alanyl-gamma-D-glutamyl-L-lysyl-D-alanyl-D-alanine. MurAc(oyl-L-Ala-D-gamma-Glu-L-Lys-D-Ala-D-Ala)-diphospho-undecaprenol + UDP-N-acetyl-alpha-D-glucosamine <=> Undecaprenyl-diphospho-N-acetylmuramoyl-(N-acetylglucosamine)-L-alanyl-gamma-D-glutamyl-L-lysyl-D-alanyl-D-alanine + UDP (R05662, EC 2.4.1.227). Catalysed by UDP-N-acetylglucosamine--N-acetylmuramyl-(pentapeptide) pyrophosphoryl-undecaprenol N-acetylglucosamine transferase: BA177_14160.
P1,P4-Bis(5'-xanthosyl) tetraphosphate <=> XTP. P1,P4-Bis(5'-xanthosyl) tetraphosphate + H2O <=> XTP + Xanthosine 5'-phosphate (R02805, EC 3.6.1.17). Catalysed by bis(5'-nucleosidyl)-tetraphosphatase: BA177_17835.
XTP <=> Xanthosine 5'-phosphate. XTP + H2O <=> Xanthosine 5'-phosphate + Diphosphate (R02720, EC 3.6.1.66). Catalysed by XTP/dITP diphosphohydrolase: BA177_17940.
5-Hydroxyindoleacetaldehyde <=> Serotonin. Serotonin + H2O + Oxygen <=> 5-Hydroxyindoleacetaldehyde + Ammonia + Hydrogen peroxide (R02908, EC 1.4.3.4). Catalysed by monoamine oxidase: BA177_03575, BA177_07130, BA177_16820.
Pantetheine <=> Pantetheine 4'-phosphate. ATP + Pantetheine <=> ADP + Pantetheine 4'-phosphate (R02971, EC 2.7.1.33). Catalysed by type III pantothenate kinase: BA177_03710.
UDP-N-acetylmuramoyl-L-alanine <=> UDP-N-acetylmuramate. ATP + UDP-N-acetylmuramate + L-Alanine <=> ADP + Orthophosphate + UDP-N-acetylmuramoyl-L-alanine (R03193, EC 6.3.2.8). Catalysed by UDP-N-acetylmuramate--alanine ligase: BA177_14155.
O-Acetyl-L-homoserine <=> L-Cystathionine. O-Acetyl-L-homoserine + L-Cysteine <=> L-Cystathionine + Acetate (R03217, EC 2.5.1.48). Catalysed by cystathionine gamma-synthase: BA177_08545, BA177_09675.
4-Trimethylammoniobutanal <=> 4-Trimethylammoniobutanoate. 4-Trimethylammoniobutanal + NAD+ + H2O <=> 4-Trimethylammoniobutanoate + NADH + H+ (R03283, EC 1.2.1.3). Catalysed by aldehyde dehydrogenase (NAD+): BA177_07070, BA177_15420.
L-Hydroxylysine <=> 5-Phosphooxy-L-lysine. GTP + L-Hydroxylysine <=> GDP + 5-Phosphooxy-L-lysine (R03378, EC 2.7.1.81). Catalysed by hydroxylysine kinase: BA177_15320.
3'-AMP <=> Adenosine. 3'-AMP + H2O <=> Adenosine + Orthophosphate (R01562, EC 3.1.3.6). Catalysed by 5'/3'-nucleotidase: BA177_07670.
3'-UMP <=> Uridine. 3'-UMP + H2O <=> Uridine + Orthophosphate (R01877, EC 3.1.3.6). Catalysed by 5'/3'-nucleotidase: BA177_07670.
Carbamate <=> Carbamoyl phosphate. ATP + Carbamate <=> ADP + Carbamoyl phosphate (R01395, EC 6.3.5.5). Catalysed by carbamoyl-phosphate synthase large subunit: BA177_10175; carbamoyl-phosphate synthase small subunit: BA177_10180.
L-Selenocysteine <=> L-Alanine + Hydrogen selenide. L-Selenocysteine + Reduced acceptor <=> Hydrogen selenide + L-Alanine + Acceptor (R03599, EC 4.4.1.16). Catalysed by cysteine desulfurase / selenocysteine lyase: BA177_10590.
Glutaminyl-tRNA <=> L-Glutamine. ATP + L-Glutamine + tRNA(Gln) <=> AMP + Diphosphate + Glutaminyl-tRNA (R03652, EC 6.1.1.18). Catalysed by glutaminyl-tRNA synthetase: BA177_05735.
2-Dehydro-3-deoxy-L-fuconate <=> L-Fuconate. L-Fuconate <=> 2-Dehydro-3-deoxy-L-fuconate + H2O (R03688, EC 4.2.1.68). Catalysed by L-fuconate dehydratase: BA177_04510.
Aminoacetone <=> Methylglyoxal. Aminoacetone + H2O + Oxygen <=> Methylglyoxal + Ammonia + Hydrogen peroxide (R02529, EC 1.4.3.4). Catalysed by monoamine oxidase: BA177_03575, BA177_07130, BA177_16820.
Phylloquinone <=> Phylloquinol. Phylloquinone + NADH + H+ <=> Phylloquinol + NAD+ (R03816, EC 1.6.5.2). Catalysed by NAD(P)H dehydrogenase (quinone): BA177_11085.
Glutaminyl-tRNA <=> L-Glutamyl-tRNA(Gln). Glutaminyl-tRNA + L-Glutamate + Orthophosphate + ADP <=> L-Glutamyl-tRNA(Gln) + L-Glutamine + ATP + H2O (R03905, EC 6.3.5.7). Catalysed by aspartyl-tRNA(Asn)/glutamyl-tRNA(Gln) amidotransferase subunit A: BA177_12580; aspartyl-tRNA(Asn)/glutamyl-tRNA(Gln) amidotransferase subunit B: gatB (BA177_12575); aspartyl-tRNA(Asn)/glutamyl-tRNA(Gln) amidotransferase subunit C: BA177_12585.
3'-CMP <=> Cytidine. 3'-CMP + H2O <=> Cytidine + Orthophosphate (R02370, EC 3.1.3.6). Catalysed by 5'/3'-nucleotidase: BA177_07670.
3-Hydroxyisovaleryl-CoA <=> 3-Methylcrotonyl-CoA. 3-Hydroxyisovaleryl-CoA <=> 3-Methylcrotonyl-CoA + H2O (R04137, EC 4.2.1.17). Catalysed by 3-hydroxyacyl-CoA dehydrogenase / enoyl-CoA hydratase / 3-hydroxybutyryl-CoA epimerase: BA177_09450, BA177_11755.
(2S,3S)-3-Hydroxy-2-methylbutanoyl-CoA <=> 2-Methylacetoacetyl-CoA. (2S,3S)-3-Hydroxy-2-methylbutanoyl-CoA + NAD+ <=> 2-Methylacetoacetyl-CoA + NADH + H+ (R04203, EC 1.1.1.35). Catalysed by 3-hydroxyacyl-CoA dehydrogenase / enoyl-CoA hydratase / 3-hydroxybutyryl-CoA epimerase: BA177_09450, BA177_11755.
(2S,3S)-3-Hydroxy-2-methylbutanoyl-CoA <=> 2-Methylbut-2-enoyl-CoA. (2S,3S)-3-Hydroxy-2-methylbutanoyl-CoA <=> 2-Methylbut-2-enoyl-CoA + H2O (R04204, EC 4.2.1.17). Catalysed by 3-hydroxyacyl-CoA dehydrogenase / enoyl-CoA hydratase / 3-hydroxybutyryl-CoA epimerase: BA177_09450, BA177_11755.
2-Methylbut-2-enoyl-CoA <=> (S)-2-Methylbutanoyl-CoA. (S)-2-Methylbutanoyl-CoA + Acceptor <=> 2-Methylbut-2-enoyl-CoA + Reduced acceptor (R03172, EC 1.3.8.7). Catalysed by acyl-CoA dehydrogenase: BA177_02030, BA177_09630.
3-(3-Hydroxyphenyl)propanoic acid <=> 3-(2,3-Dihydroxyphenyl)propanoate. 3-(3-Hydroxyphenyl)propanoic acid + Oxygen + NADH + H+ <=> 3-(2,3-Dihydroxyphenyl)propanoate + H2O + NAD+ (R06786, EC 1.14.13.127). Catalysed by 3-(3-hydroxy-phenyl)propionate hydroxylase: BA177_04230.
Phenylpropanoate <=> cis-3-(Carboxy-ethyl)-3,5-cyclo-hexadiene-1,2-diol. Phenylpropanoate + Oxygen + NADH + H+ <=> cis-3-(Carboxy-ethyl)-3,5-cyclo-hexadiene-1,2-diol + NAD+ (R06782, EC 1.14.12.19). Catalysed by 3-phenylpropionate/trans-cinnamate dioxygenase ferredoxin reductase component: BA177_07100.
5-Hydroxyindoleacetaldehyde <=> 5-Hydroxyindoleacetate. 5-Hydroxyindoleacetaldehyde + NAD+ + H2O <=> 5-Hydroxyindoleacetate + H+ + NADH (R04903, EC 1.2.1.3). Catalysed by aldehyde dehydrogenase (NAD+): BA177_07070, BA177_15420.
5-Hydroxykynurenamine <=> 4,6-Dihydroxyquinoline. 5-Hydroxykynurenamine + H2O + Oxygen <=> 4,6-Dihydroxyquinoline + Ammonia + Hydrogen peroxide + H2O (R04908, EC 1.4.3.4). Catalysed by monoamine oxidase: BA177_03575, BA177_07130, BA177_16820.
5-Hydroxykynurenamine <=> 5-Hydroxykynurenine. 5-Hydroxykynurenamine + CO2 <=> 5-Hydroxykynurenine (R04909, EC 4.1.1.28). Catalysed by aromatic-L-amino-acid/L-tryptophan decarboxylase: BA177_08620.
L-Selenocysteine <=> L-Selenocystathionine. O-Phosphorylhomoserine + L-Selenocysteine <=> L-Selenocystathionine + Orthophosphate (R04944, EC 2.5.1.48). Catalysed by cystathionine gamma-synthase: BA177_08545, BA177_09675.
L-Selenocystathionine <=> Selenohomocysteine. L-Selenocystathionine + H2O <=> Selenohomocysteine + Ammonia + Pyruvate (R04941, EC 4.4.1.13). Catalysed by cysteine-S-conjugate beta-lyase: BA177_02700, BA177_08275.
Selenohomocysteine <=> L-Selenomethionine. Selenohomocysteine + 5-Methyltetrahydropteroyltri-L-glutamate <=> L-Selenomethionine + Tetrahydropteroyltri-L-glutamate (R09365, EC 2.1.1.13). Catalysed by 5-methyltetrahydrofolate--homocysteine methyltransferase: BA177_12555.
L-Selenomethionine <=> Selenomethionyl-tRNA(Met). ATP + L-Selenomethionine + tRNA(Met) <=> AMP + Diphosphate + Selenomethionyl-tRNA(Met) (R04773, EC 6.1.1.10). Catalysed by methionyl-tRNA synthetase: metG (BA177_11145).
L-Selenocysteine <=> L-Selenocystathionine. O-Succinyl-L-homoserine + L-Selenocysteine <=> L-Selenocystathionine + Succinate (R04946, EC 2.5.1.48). Catalysed by cystathionine gamma-synthase: BA177_08545, BA177_09675.
Guanosine 3'-phosphate <=> Guanosine. Guanosine 3'-phosphate + H2O <=> Guanosine + Orthophosphate (R02148, EC 3.1.3.6). Catalysed by 5'/3'-nucleotidase: BA177_07670.
trans-3-Chloroacrylic acid <=> trans-3-Chloroallyl aldehyde. trans-3-Chloroallyl aldehyde + H2O <=> trans-3-Chloroacrylic acid + 2 H+ (R05237, EC 1.2.1.3). Catalysed by aldehyde dehydrogenase (NAD+): BA177_07070, BA177_15420.
trans-3-Chloroallyl aldehyde <=> trans-3-Chloro-2-propene-1-ol. trans-3-Chloro-2-propene-1-ol + NAD+ <=> trans-3-Chloroallyl aldehyde + NADH + H+ (R05233, EC 1.1.1.1). Catalysed by S-(hydroxymethyl)glutathione dehydrogenase / alcohol dehydrogenase: BA177_03350.
cis-3-Chloroacrylic acid <=> cis-3-Chloroallyl aldehyde. cis-3-Chloroallyl aldehyde + H2O <=> cis-3-Chloroacrylic acid + 2 H+ (R05238, EC 1.2.1.3). Catalysed by aldehyde dehydrogenase (NAD+): BA177_07070, BA177_15420.
cis-3-Chloroallyl aldehyde <=> cis-3-Chloro-2-propene-1-ol. cis-3-Chloro-2-propene-1-ol + NAD+ <=> cis-3-Chloroallyl aldehyde + NADH + H+ (R05234, EC 1.1.1.1). Catalysed by S-(hydroxymethyl)glutathione dehydrogenase / alcohol dehydrogenase: BA177_03350.
Chloroacetic acid <=> Chloroacetaldehyde. Chloroacetaldehyde + NAD+ + H2O <=> Chloroacetic acid + NADH + H+ (R05286, EC 1.2.1.3). Catalysed by aldehyde dehydrogenase (NAD+): BA177_07070, BA177_15420.
cis-2-Chloro-4-carboxymethylenebut-2-en-1,4-olide <=> 2-Chloromaleylacetate. cis-2-Chloro-4-carboxymethylenebut-2-en-1,4-olide + H2O <=> 2-Chloromaleylacetate (R05511, EC 3.1.1.45). Catalysed by carboxymethylenebutenolidase: BA177_02985, BA177_16115.
4-Fluoromuconolactone <=> 2-Maleylacetate. 4-Fluoromuconolactone + H2O <=> 2-Maleylacetate + Hydrofluoric acid (R08121, EC 3.1.1.45). Catalysed by carboxymethylenebutenolidase: BA177_02985, BA177_16115.
1D-chiro-Inositol <=> 1-Keto-D-chiro-inositol. 1D-chiro-Inositol + NAD+ <=> 1-Keto-D-chiro-inositol + NADH + H+ (R09951, EC 1.1.1.369). Catalysed by myo-inositol 2-dehydrogenase / D-chiro-inositol 1-dehydrogenase: BA177_04055.
(S)-2-Aminobutanoate <=> 2-Oxobutanoate. (S)-2-Aminobutanoate + 2-Oxoglutarate <=> 2-Oxobutanoate + L-Glutamate (R10991, EC 2.6.1.42). Catalysed by branched-chain amino acid aminotransferase: BA177_09650.
(S)-2-Aminobutanoate <=> gamma-L-Glutamyl-L-2-aminobutyrate. ATP + L-Glutamate + (S)-2-Aminobutanoate <=> ADP + Orthophosphate + gamma-L-Glutamyl-L-2-aminobutyrate (R10993, EC 6.3.2.2). Catalysed by glutamate---cysteine ligase: BA177_02395.
gamma-L-Glutamyl-L-2-aminobutyrate <=> Ophthalmate. ATP + gamma-L-Glutamyl-L-2-aminobutyrate + Glycine <=> ADP + Orthophosphate + Ophthalmate (R10994, EC 6.3.2.3). Catalysed by glutathione synthase: BA177_03240.
H. pylori KDO2-lipid IVA <=> Stearoyl-KDO2-lipid IVA. Octadecanoyl-[acyl-carrier protein] + H. pylori KDO2-lipid IVA <=> Stearoyl-KDO2-lipid IVA + Acyl-carrier protein (R12193, EC 2.3.1.-). Catalysed by Kdo2-lipid IVA lauroyltransferase/acyltransferase: BA177_03075.
Acyl-[acyl-carrier protein] <=> Acyl phosphate. Acyl-[acyl-carrier protein] + Orthophosphate <=> Acyl phosphate + Acyl-carrier protein (R12240, EC 2.3.1.274). Catalysed by phosphate acyltransferase: BA177_07965.
beta-L-Fucopyranose <=> L-Fucono-1,5-lactone. beta-L-Fucopyranose + NADP+ <=> L-Fucono-1,5-lactone + NADPH + H+ (R13105, EC 1.1.1.435). Catalysed by L-fucose dehydrogenase: BA177_04490.
D-Cysteate <=> Pyruvate. D-Cysteate + H2O <=> Pyruvate + HSO3- + Ammonia (R13759). Catalysed by L-cysteate sulfo-lyase: BA177_13350, BA177_17580.
Acyl-[acyl-carrier protein] + Malonyl-[acyl-carrier protein] <=> 3-Oxoacyl-[acyl-carrier protein] + CO2 + Acyl-carrier protein (R02768, EC 2.3.1.179, 2.3.1.41). Catalysed by 3-oxoacyl-[acyl-carrier-protein] synthase I: BA177_05430; 3-oxoacyl-[acyl-carrier-protein] synthase II: BA177_09480.

Other genes on the map
BA177_05500: cytochrome c oxidase, cbb3-type subunit I [K00404; EC 7.1.1.9]
BA177_05505: cytochrome c oxidase, cbb3-type subunit II [K00405]
BA177_05515: cytochrome c oxidase, cbb3-type subunit III [K00406]
BA177_05510: hypothetical protein [K00407]
BA177_14255: ubiquinol-cytochrome c reductase iron-sulfur subunit [K00411; EC 7.1.1.8]
BA177_14250: cytochrome B [K00412]
BA177_14245: hypothetical protein [K00413]
BA177_00740: aminotransferase [K00507; EC 1.14.19.1]
BA177_00135: F0F1 ATP synthase subunit A [K02108]
BA177_00145: F0F1 ATP synthase subunit B [K02109]
BA177_00140: F0F1 ATP synthase subunit C [K02110]
BA177_00155: F0F1 ATP synthase subunit alpha [K02111; EC 7.1.2.2, 7.2.2.1]
BA177_00165: F0F1 ATP synthase subunit beta [K02112; EC 7.1.2.2, 7.2.2.1]
BA177_00150: ATP synthase F1 subunit delta [K02113]
BA177_00170: F0F1 ATP synthase subunit epsilon [K02114]
BA177_00160: F0F1 ATP synthase subunit gamma [K02115]
BA177_18010: cytochrome c oxidase assembly protein [K02258]
BA177_15545: cytochrome c oxidase subunit I [K02274; EC 7.1.1.9]
BA177_18005: cytochrome c oxidase subunit I [K02274; EC 7.1.1.9]
BA177_15550: cytochrome-c oxidase [K02275; EC 7.1.1.9]
BA177_18000: cytochrome c oxidase subunit II [K02275; EC 7.1.1.9]
BA177_15535: bb3-type cytochrome oxidase subunit IV [K02276; EC 7.1.1.9]
BA177_15540: hypothetical protein [K02276; EC 7.1.1.9]
BA177_18015: MFS transporter [K02276; EC 7.1.1.9]
BA177_15530: cytochrome C oxidase subunit IV [K02277; EC 7.1.1.9]
BA177_01815: glucosamine-6-phosphate deaminase [K02564; EC 3.5.99.6]
BA177_04100: glucosamine-6-phosphate deaminase [K02564; EC 3.5.99.6]
BA177_03060: lipopolysaccharide heptosyltransferase II [K02843; EC 2.4.99.24]
BA177_14190: cell division protein [K03587; EC 3.4.16.4]
BA177_14930: monofunctional biosynthetic peptidoglycan transglycosylase [K03814; EC 2.4.99.28]
BA177_11630: penicillin-binding protein 1B [K05365; EC 2.4.99.28, 3.4.16.4]
BA177_17915: hypothetical protein [K05366; EC 2.4.99.28, 3.4.16.4]
BA177_12605: penicillin-binding protein 2 [K05515; EC 3.4.16.4]
BA177_12625: serine-type D-Ala-D-Ala carboxypeptidase [K07258; EC 3.4.16.4]
BA177_03010: D-alanyl-D-alanine carboxypeptidase/D-alanyl-D-alanine-endopeptidase [K07259; EC 3.4.16.4, 3.4.21.-]
BA177_04800: hypothetical protein [K07260; EC 3.4.17.14]
BA177_04625: hypothetical protein [K08738]
BA177_08745: hypothetical protein [K08738]
BA177_16345: hypothetical protein [K08738]

Modules complete in this genome
Valine/isoleucine biosynthesis, pyruvate => valine / 2-oxobutanoate => isoleucine (M00019)
Shikimate pathway, phosphoenolpyruvate + erythrose-4P => chorismate (M00022)
Tryptophan biosynthesis, chorismate => tryptophan (M00023)
Riboflavin biosynthesis, plants and bacteria, GTP => riboflavin/FMN/FAD (M00125)
Tetrahydrofolate biosynthesis, GTP => THF (M00126)
C10-C20 isoprenoid biosynthesis, bacteria (M00364)
Histidine biosynthesis, PRPP => histidine (M00026)
De novo purine biosynthesis, PRPP + glutamine => IMP (M00048)
Adenine ribonucleotide biosynthesis, IMP => ADP,ATP (M00049)
Guanine ribonucleotide biosynthesis, IMP => GDP,GTP (M00050)
Pyrimidine ribonucleotide biosynthesis, UMP => UDP/UTP,CDP/CTP (M00052)
Cytochrome c oxidase, cbb3-type (M00156)
Polyamine biosynthesis, arginine => ornithine => putrescine (M00134)
Ectoine biosynthesis, aspartate => ectoine (M00033)
Deoxyribonucleotide biosynthesis, ADP/GDP/CDP/UDP => dATP/dGTP/dCTP/dUTP (M00053)
beta-Oxidation, acyl-CoA synthesis (M00086)
CMP-KDO biosynthesis, ribulose-5P => CMP-KDO (M00063)
ADP-LDmanHep biosynthesis, sedoheptulose-7P => ADP-LDmanHep (M00064)
Histidine degradation, histidine => N-formiminoglutamate => glutamate (M00045)
NADH:quinone oxidoreductase, prokaryotes (M00144)
Succinate dehydrogenase, prokaryotes (M00149)
Citrate cycle, first carbon oxidation, oxaloacetate => 2-oxoglutarate (M00010)
Citrate cycle, second carbon oxidation, 2-oxoglutarate => oxaloacetate (M00011)
Glyoxylate cycle (M00012)
Glycolysis, core module involving three-carbon compounds (M00002)
PRPP biosynthesis, ribose-5P => PRPP (M00005)
Pentose phosphate pathway, oxidative phase, glucose-6P => ribulose-5P (M00006)
Glycolysis (Embden-Meyerhof pathway), glucose => pyruvate (M00001)
NAD biosynthesis, aspartate => quinolinate => NAD (M00115)
Glutathione biosynthesis, glutamate => glutathione (M00118)
Entner-Doudoroff pathway, glucose-6P => glyceraldehyde-3P + pyruvate (M00008)
Citrate cycle (TCA cycle, Krebs cycle) (M00009)
Proline biosynthesis, glutamate => proline (M00015)
Lysine biosynthesis, succinyl-DAP pathway, aspartate => lysine (M00016)
Methionine biosynthesis, aspartate => homoserine => methionine (M00017)
Threonine biosynthesis, aspartate => homoserine => threonine (M00018)
Coenzyme A biosynthesis, pantothenate => CoA (M00120)
Heme biosynthesis, plants and bacteria, glutamate => heme (M00121)
Cytochrome bc1 complex respiratory unit (M00151)
Cytochrome c oxidase, prokaryotes (M00155)
Glycine cleavage system (M00621)
Isoleucine biosynthesis, threonine => 2-oxobutanoate => isoleucine (M00570)
F-type ATPase, prokaryotes and chloroplasts (M00157)
Leucine biosynthesis, 2-oxoisovalerate => 2-oxoisocaproate (M00432)
Fatty acid biosynthesis, initiation (M00082)
Fatty acid biosynthesis, elongation (M00083)
CAM (Crassulacean acid metabolism), dark (M00168)
Pyruvate oxidation, pyruvate => acetyl-CoA (M00307)
beta-Oxidation (M00087)
Phosphatidylethanolamine (PE) biosynthesis, PA => PS => PE (M00093)
Siroheme biosynthesis, glutamyl-tRNA => siroheme (M00846)
Glycogen biosynthesis, glucose-1P => glycogen/starch (M00854)
Lipoic acid biosynthesis, plants and bacteria, octanoyl-ACP => dihydrolipoyl-E2/H (M00881)
Pyrimidine deoxyribonucleotide biosynthesis, UDP => dTTP (M00938)
Proline degradation, proline => glutamate (M00970)
Guanine ribonucleotide degradation, GMP => Urate (M00959)
UDP-GlcNAc biosynthesis, prokaryotes, Fru-6P => UDP-GlcNAc (M00909)
Adenine ribonucleotide degradation, AMP => Urate (M00958)
UDP-MurNAc biosynthesis, Fru-6P => UDP-MurNAc (M00995)
GDP-L-Fuc biosynthesis, GDP-Man => GDP-L-Fuc (M01016)
UDP-GlcA/GalA biosynthesis, UDP-Glc => UDP-GlcA => UDP-GalA (M00999)
UDP-MurNAc biosynthesis, anhMurNAc => UDP-MurNAc (M00996)
Methylcitrate cycle (M00982)
GDP-Man biosynthesis, Fru-6P => GDP-Man (M01000)

Related pathways
Glycolysis / Gluconeogenesis; Citrate cycle (TCA cycle); Pentose phosphate pathway; Pentose and glucuronate interconversions; Fructose and mannose metabolism; Galactose metabolism; Ascorbate and aldarate metabolism; Fatty acid biosynthesis; Fatty acid degradation; Ubiquinone and other terpenoid-quinone biosynthesis; Oxidative phosphorylation; Arginine biosynthesis; Purine metabolism; Pyrimidine metabolism; Alanine, aspartate and glutamate metabolism; Glycine, serine and threonine metabolism; Monobactam biosynthesis; Cysteine and methionine metabolism; Valine, leucine and isoleucine degradation; Valine, leucine and isoleucine biosynthesis; Lysine biosynthesis; Lysine degradation; Penicillin and cephalosporin biosynthesis; Arginine and proline metabolism; Carbapenem biosynthesis; Histidine metabolism; Tyrosine metabolism; Phenylalanine metabolism; Chlorocyclohexane and chlorobenzene degradation; Benzoate degradation; Fluorobenzoate degradation; Tryptophan metabolism; Phenylalanine, tyrosine and tryptophan biosynthesis; Novobiocin biosynthesis; Phenazine biosynthesis; beta-Alanine metabolism; Taurine and hypotaurine metabolism; Selenocompound metabolism; Cyanoamino acid metabolism; D-Amino acid metabolism; Glutathione metabolism; Starch and sucrose metabolism; Amino sugar and nucleotide sugar metabolism; Streptomycin biosynthesis; Lipopolysaccharide biosynthesis; O-Antigen nucleotide sugar biosynthesis; O-Antigen repeat unit biosynthesis; Exopolysaccharide biosynthesis; Peptidoglycan biosynthesis; Teichoic acid biosynthesis; Glycerolipid metabolism; Inositol phosphate metabolism; Glycerophospholipid metabolism; Sphingolipid metabolism; Pyruvate metabolism; Toluene degradation; Chloroalkane and chloroalkene degradation; Naphthalene degradation; Aminobenzoate degradation; Glyoxylate and dicarboxylate metabolism; Propanoate metabolism; Styrene degradation; Butanoate metabolism; C5-Branched dibasic acid metabolism; One carbon pool by folate; Methane metabolism; Carbon fixation by Calvin cycle; Other carbon fixation pathways; Thiamine metabolism; Riboflavin metabolism; Vitamin B6 metabolism; Nicotinate and nicotinamide metabolism; Pantothenate and CoA biosynthesis; Biotin metabolism; Lipoic acid metabolism; Folate biosynthesis; Porphyrin metabolism; Terpenoid backbone biosynthesis; Limonene degradation; Pinene, camphor and geraniol degradation; Nitrogen metabolism; Sulfur metabolism; Caprolactam degradation; Biosynthesis of various plant secondary metabolites; Biosynthesis of unsaturated fatty acids
